ethanol degradation IV in an organism or community that the file does not name
Subsystem of filtered-Reactions.tbl (DriesClose/Validation-PaRMMoSaHN), a genome-scale metabolic model of an organism or community that the file does not name. It holds 24 reactions and 2 genes.

reaction | equation | compartment | EC | gene rule | PMID
rxn00196_c0: 2,5-dioxopentanoate:NADP+ 5-oxidoreductase | H2O + NADP + 2,5-Dioxopentanoate <-> 2 H+ + 2-Oxoglutarate + NADPH | cytosol | 1.2.1.3, 1.1.1.70 | KMAKEL_18435 or KMAKEL_18440 | -
rxn00506_c0: Acetaldehyde:NAD+ oxidoreductase | H2O + NAD + Acetaldehyde -> 2 H+ + NADH + Acetate | cytosol | 1.2.1.3, 1.1.1.70 | KMAKEL_18435 or KMAKEL_18440 | -
rxn00653_c0: 3-aminopropanal:NAD+ oxidoreductase | 2 H+ + NADH + beta-Alanine <-> H2O + NAD + 3-Aminopropanal | cytosol | 1.2.1.3, 1.1.1.70 | KMAKEL_18435 or KMAKEL_18440 | -
rxn01286_c0: D-Glyceraldehyde:NAD+ oxidoreductase | H2O + NAD + D-Glyceraldehyde -> 2 H+ + NADH + Glycerate | cytosol | 1.2.1.3, 1.1.1.70 | KMAKEL_18435 or KMAKEL_18440 | -
rxn01459_c0: 4-Aminobutyraldehyde:NAD+ oxidoreductase | H2O + NADP + 4-Aminobutanal -> 2 H+ + NADPH + GABA | cytosol | 1.2.1.3, 1.1.1.70 | KMAKEL_18435 or KMAKEL_18440 | -
rxn01851_c0: 4-aminobutanal:NAD+ 1-oxidoreductase | H2O + NAD + 4-Aminobutanal -> 2 H+ + NADH + GABA | cytosol | 1.2.1.3, 1.1.1.70 | KMAKEL_18435 or KMAKEL_18440 | -
rxn01937_c0: Indole-3-acetaldehyde:NAD+ oxidoreductase | H2O + NAD + Indoleacetaldehyde <-> 2 H+ + NADH + Indoleacetate | cytosol | 1.2.1.3, 1.1.1.70 | KMAKEL_18435 or KMAKEL_18440 | -
rxn02106_c0: 2-Propyn-1-al:NAD+ oxidoreductase | H2O + NAD + 2-Propyn-1-al <-> 2 H+ + NADH + Propynoate | cytosol | 1.2.1.3, 1.1.1.70 | KMAKEL_18435 or KMAKEL_18440 | -
rxn02122_c0: D-Glucuronolactone:NAD+ oxidoreductase | 2 H2O + NAD + Glucurone -> 3 H+ + NADH + D-Glucarate | cytosol | 1.2.1.3, 1.1.1.70 | KMAKEL_18435 or KMAKEL_18440 | -
rxn02350_c0: 4-Trimethylammoniobutanal:NAD+ 1-oxidoreductase | H2O + NAD + 4-Trimethylammoniobutanal <-> 2 H+ + NADH + gamma-butyrobetaine | cytosol | 1.2.1.3, 1.1.1.70 | KMAKEL_18435 or KMAKEL_18440 | -
rxn02364_c0: 3,4-Dihydroxyphenylacetaldehyde:NAD+ oxidoreductase | H2O + NAD + Protocatechuatealdehyde <-> 2 H+ + NADH + Homoprotocatechuate | cytosol | 1.2.1.3, 1.1.1.70 | KMAKEL_18435 or KMAKEL_18440 | -
rxn02729_c0: (S)-Methylmalonate semialdehyde:NAD+ oxidoreductase | H2O + NAD + 3-Oxo-2-methylpropanoate <-> 2 H+ + NADH + Methylmalonate | cytosol | 1.2.1.3, 1.1.1.70 | KMAKEL_18435 or KMAKEL_18440 | -
rxn02853_c0: Imidazole acetaldehyde:NAD+ oxidoreductase | H2O + NAD + Imidazole acetaldehyde <-> 2 H+ + NADH + 4-Imidazoleacetate | cytosol | 1.2.1.3, 1.1.1.70 | KMAKEL_18435 or KMAKEL_18440 | -
rxn03106_c0: 3alpha,7alpha-Dihydroxy-5beta-cholestan-26-al:NAD+ oxidoreductase | H2O + NAD + 3alpha,7alpha-Dihydroxy-5beta-cholestan-26-al <-> 2 H+ + NADH + 3alpha,7alpha-Dihydroxy-5beta-cholestanate | cytosol | 1.2.1.3, 1.1.1.70 | KMAKEL_18435 or KMAKEL_18440 | -
rxn03335_c0: 3,4-Dihydroxymandelaldehyde:NAD+ oxidoreductase | H2O + NAD + 3,4-Dihydroxymandelaldehyde <-> 2 H+ + NADH + Dihydroxymandelic acid | cytosol | 1.2.1.3, 1.1.1.70 | KMAKEL_18435 or KMAKEL_18440 | -
rxn03343_c0: 3-Methoxy-4-hydroxyphenylglycolaldehyde:NAD+ oxidoreductase | H2O + NAD + 3-Methoxy-4-hydroxyphenylglycolaldehyde <-> 2 H+ + NADH + Vanillylmandelic acid | cytosol | 1.2.1.3, 1.1.1.70 | KMAKEL_18435 or KMAKEL_18440 | -
rxn03354_c0: 5-Hydroxyindoleacetaldehyde:NAD+ oxidoreductase | H2O + NAD + 5-Hydroxyindoleacetaldehyde <-> 2 H+ + NADH + 5-Hydroxyindoleacetate | cytosol | 1.2.1.3, 1.1.1.70 | KMAKEL_18435 or KMAKEL_18440 | -
rxn03423_c0: N4-Acetylaminobutanal:NAD+ oxidoreductase | H2O + NAD + N4-Acetylaminobutanal <-> 2 H+ + NADH + 4-Acetamidobutanoate | cytosol | 1.2.1.3, 1.1.1.70 | KMAKEL_18435 or KMAKEL_18440 | -
rxn03598_c0: Chloroacetaldehyde:NAD+ oxidoreductase | H2O + NAD + 2-Chloroethanal <-> 2 H+ + NADH + Chloroacetic acid | cytosol | 1.2.1.3, 1.1.1.70 | KMAKEL_18435 or KMAKEL_18440 | -
rxn04234_c0: Aldehyde:NAD+ oxidoreductase | H2O + NAD + Perillaldehyde <-> 2 H+ + NADH + Perillic acid | cytosol | 1.2.1.3, 1.1.1.70 | KMAKEL_18435 or KMAKEL_18440 | -
rxn09975_c0: 1-octanal dehydrogenase (NAD+) | H2O + NAD + octanal <-> 2 H+ + NADH + octanoate | cytosol | 1.2.1.3, 1.1.1.70 | KMAKEL_18435 or KMAKEL_18440 | -
rxn31363_c0: aldehyde dehydrogenase, putative / antiquitin, putative | H2O + NADP + Acetaldehyde -> 2 H+ + NADPH + Acetate | cytosol | 1.2.1.3, 1.1.1.70 | KMAKEL_18435 or KMAKEL_18440 | -
rxn33160_c0: 3-Butyn-1-al:NAD+ oxidoreductase | H2O + NAD + 3-Butyn-1-al <-> 2 H+ + NADH + 3-Butynoate | cytosol | 1.2.1.3, 1.1.1.70 | KMAKEL_18435 or KMAKEL_18440 | -
rxn38862_c0: ALDEHYDE DEHYDROGENASE | H2O + NAD + 2-Oxopropanal -> Pyruvate + 2 H+ + NADH | cytosol | 1.2.1.3, 1.1.1.70 | KMAKEL_18435 or KMAKEL_18440 | -